Cardiolipin Biosynthesis CL(10:0/18:1(11Z)/18:1(11Z)/20:0) (SMP0004894, PW005692)

Organism: Saccharomyces cerevisiae
Category: Metabolite Pathway / Metabolic

Description
The biosynthesis of cardiolipin (CL) begins in the endoplasmic reticulum. Glycerone phosphate interacts with an NADPH resulting in the release of NADP and glycerol 3-phosphate. Glycerol 3-phosphate reacts with glycerol-3-phosphate O-acyltransferase resulting in the release of 1-acyl-sn-glycerol 3-phosphate (lysophosphatidic acid or LysoPA). The resulting compound reacts with an acyl-CoA via lysophosphatidate acyltransferase, resulting in the release of a phosphatidic acid (PA or 1,2-diacyl-sn-glycerol 3-phosphate). Phosphatidic acid is transported to the mitochondrial outer membrane. Once in, it gets transported into the mitochondrial inner membrane. The phosphatidic acid reacts with cytidine triphosphate through a phosphatidate cytidyltransferase resulting in the release of a CDP-diacylglycerol (CDP-DG). The resulting compound reacts with a glycerol 3-phosphate through a CDP-diacylglycerol-glycerol-3-phosphate 3-phosphatidyltransferase resulting in the release of cytidine monophosphate and phosphatidylglycerophosphate (PGP). PGP reacts with phosphatidylglycerophosphatase GEP4 resulting in the release of phosphatidylglycerol (PG). PG reacts with a CDP-DG through a cardiolipin synthase resulting in the release of CL and cytidine monophosphate. Cardiolipin remodelling begins with the removal of an acyl chain to form 1-monolysocardiolipin (1-MLCL) via the lipase Cld1p. This is followed by the enzyme Taz1p transferring an acyl chain from a phospholipid (e.g. phosphatidylcholine) to reform cardiolipin.

Reactions and transport
1. Hydrogen Ion + Glycerone phosphate + NADPH => NADP + Glycerol 3-phosphate
2. (2E)-Hexadecenoyl-CoA + Glycerol 3-phosphate => Coenzyme A + 1-palmitoylglycerol 3-phosphate; enzyme: Glycerol-3-phosphate O-acyltransferase (GPT2, SCT1)
3. Palmityl-CoA + 1-palmitoylglycerol 3-phosphate => Coenzyme A + PA(10:0/18:1(11Z)); enzyme: oleoyl-CoA: lysophosphatidate acyltransferase (LOA1, ALE1, TGL4, SLC1, TGL5)
4. Transport: PA(10:0/18:1(11Z)) [Mitochondrial Outer Membrane] => PA(10:0/18:1(11Z)) [Inner Membrane]; transporter: Ups1/Mdm35p heterodimer (UPS1, MDM35)
5. Transport: PA(10:0/18:1(11Z)) [Endoplasmic Reticulum] => PA(10:0/18:1(11Z)) [Mitochondrial Outer Membrane]; transporter: ERMES COMPLEX (MMM1, MDM12, MDM10, MDM34)
6. Cytidine triphosphate + Hydrogen Ion + PA(10:0/18:1(11Z)) => Pyrophosphate + CDP-DG(10:0/18:1(11Z)); enzyme: Phosphatidate cytidylyltransferase (CDS1, TAM41); EC 2.7.7.41
7. CDP-DG(10:0/18:1(11Z)) + Glycerol 3-phosphate => Cytidine monophosphate + PGP(16:0/16:0) + Hydrogen Ion; enzyme: CDP-diacylglycerol--glycerol-3-phosphate 3-phosphatidyltransferase (PGS1); EC 2.7.8.5
8. Water + PGP(16:0/16:0) => PG(16:0/16:0) + Phosphate; enzyme: Phosphatidylglycerophosphatase GEP4, mitochondrial (GEP4); EC 3.1.3.27
9. PG(16:0/16:0) + CDP-DG(18:1(11Z)/20:0) => Cytidine monophosphate + Hydrogen Ion + CL(10:0/18:1(11Z)/18:1(11Z)/20:0); enzyme: Cardiolipin synthase (CMP-forming) (CRD1); EC 2.7.8.41
10. CL(10:0/18:1(11Z)/18:1(11Z)/20:0) => CL(10:0/18:1(11Z)/18:1(11Z)/20:0) (the change is not specified)
11. CL(10:0/18:1(11Z)/18:1(11Z)/20:0) => 1-MLCL(0:0/16:0/16:0/16:0); enzyme: lipase Cldp1 (CENPK1137D_3078)
12. 1-MLCL(0:0/16:0/16:0/16:0) => 2-MLCL(16:0/16:0/16:0/0:0)
13. 2-MLCL(16:0/16:0/16:0/0:0) => 2-MLCL(16:0/16:0/16:0/0:0) (the change is not specified)
14. 2-MLCL(16:0/16:0/16:0/0:0) => CL(10:0/18:1(11Z)/18:1(11Z)/20:0); enzyme: transacylase Taz1p (CENPK1137D_1833)

Proteins
Glycerol-3-phosphate O-acyltransferase 2 (GPT2, P36148); Glycerol-3-phosphate O-acyltransferase 1 (SCT1, P32784); acyl-CoA:lyso-phospholipid acyltransferase (ALE1, Q08548); Probable 1-acyl-sn-glycerol-3-phosphate acyltransferase (SLC1, P33333); Lipase 4 (TGL4, P36165); Lysophosphatidic acid:oleoyl-CoA acyltransferase 1 (LOA1, Q06508); Lipase 5 (TGL5, Q12043); CDP-diacylglycerol--glycerol-3-phosphate 3-phosphatidyltransferase (PGS1, P25578); Phosphatidate cytidylyltransferase, mitochondrial (TAM41, P53230); Phosphatidylglycerophosphatase GEP4, mitochondrial (GEP4, P38812); Protein UPS1, mitochondrial (UPS1, Q05776); Mitochondrial distribution and morphology protein 34 (MDM34, P53083); Phosphatidate cytidylyltransferase (CDS1, P38221); Mitochondrial distribution and morphology protein 35 (MDM35, O60200); Maintenance of mitochondrial morphology protein 1 (MMM1, P41800); Mitochondrial distribution and morphology protein 10 (MDM10, P18409); Mitochondrial distribution and morphology protein 12 (MDM12, Q92328); Cardiolipin synthase (CMP-forming) (CRD1, Q07560); lipase Cldp1 (CENPK1137D_3078, N1P9W4); transacylase Taz1p (CENPK1137D_1833, N1NWI7)

Metabolites
(2E)-Hexadecenoyl-CoA; 1-MLCL(0:0/16:0/16:0/16:0); 1-palmitoylglycerol 3-phosphate; 2-MLCL(16:0/16:0/16:0/0:0); CDP-DG(10:0/18:1(11Z)); CDP-DG(18:1(11Z)/20:0); CL(10:0/18:1(11Z)/18:1(11Z)/20:0); Coenzyme A; Cytidine monophosphate; Cytidine triphosphate; Glycerol 3-phosphate; Glycerone phosphate; Hydrogen Ion; NADP; NADPH; PA(10:0/18:1(11Z)); PG(16:0/16:0); PGP(16:0/16:0); Palmityl-CoA; Phosphate; Pyrophosphate; Water

References
PMID 8196651, PMID 7961476, PMID 15210723, PMID 7476212, PMID 8789261, PMID 9169874, PMID 11544256, PMID 8196765, PMID 24374639, PMID 7608137, PMID 1332308, PMID 8972579, PMID 8203164